Respiration in Propionibacterium freudenreichii subsp shermanii CIRM BIA1
Subsystem of AGORA2 Propionibacterium freudenreichii subsp shermanii CIRM BIA1, a genome-scale metabolic model of Propionibacterium freudenreichii subsp shermanii CIRM BIA1, version 2.01. It holds 13 reactions and 33 genes.
Reactions are grouped by the subsystem they have in other AGORA2 strains.

reaction | equation | compartment | EC | gene rule | PMID
ATP synthase (four protons for one ATP) | ADP [cytoplasm] + 4 H+ [extracellular] + phosphate [cytoplasm] => ATP [cytoplasm] + H2O [cytoplasm] + 3 H+ [cytoplasm] | several | 3.6.3.14 | g.3231.peg.478 and unknown gene and g.3231.peg.896 and unknown gene and g.3231.peg.710 and g.3231.peg.14 and g.3231.peg.956 and g.3231.peg.31 and g.3231.peg.454 | -
cytochrome oxidase bd (ubiquinol-8: 2 protons) | 2 H+ [cytoplasm] + 0.5 O2 [cytoplasm] + Ubiquinol-8 [cytoplasm] => H2O [cytoplasm] + 2 H+ [extracellular] + Ubiquinone-8 [cytoplasm] | several | 1.10.3.14 | 754252.3.179.peg or 754252.3.180.peg | -
cytochrome oxidase bd (menaquinol-8: 2 protons) | 2 H+ [cytoplasm] + Menaquinol 8 [cytoplasm] + 0.5 O2 [cytoplasm] => H2O [cytoplasm] + 2 H+ [extracellular] + Menaquinone 8 [cytoplasm] | several | 1.10.3.12 | 754252.3.179.peg or 754252.3.180.peg | -
Dimethyl sulfoxide reductase (Menaquinol 8) | Dimethyl sulfoxide + Menaquinol 8 => Dimethyl sulfide + H2O + Menaquinone 8 | cytoplasm | 1.8.5.3 | g.3231.peg.1779 and g.3231.peg.1136 and g.3231.peg.1978 | -
Dimethyl sulfoxide reductase (Demethylmenaquinol 8) | 2-Demethylmenaquinol 8 + Dimethyl sulfoxide => 2-Demethylmenaquinone 8 + Dimethyl sulfide + H2O | cytoplasm | 1.8.5.3 | g.3231.peg.1779 and g.3231.peg.1136 and g.3231.peg.1978 | -
Dimethyl sulfoxide reductase (2-demethylmenaquinone) | 2-Demethylmenaquinol 8 [cytoplasm] + Dimethyl sulfoxide [extracellular] => 2-Demethylmenaquinone 8 [cytoplasm] + Dimethyl sulfide [extracellular] + H2O [extracellular] | several | - | 754252.3.1974_18.peg or 754252.3.1975_16.peg or 754252.3.1976_13.peg or 754252.3.1978_20.peg | -
Dimethyl sulfoxide reductase (Menaquinol) | Dimethyl sulfoxide [extracellular] + Menaquinol 8 [cytoplasm] => Dimethyl sulfide [extracellular] + H2O [extracellular] + Menaquinone 8 [cytoplasm] | several | - | 754252.3.1974_18.peg or 754252.3.1975_16.peg or 754252.3.1976_13.peg or 754252.3.1978_20.peg | -
hydrogenase (ubiquinone-8: 2 protons) | Hydrogen [cytoplasm] + 2 H+ [cytoplasm] + Ubiquinone-8 [cytoplasm] => 2 H+ [extracellular] + Ubiquinol-8 [cytoplasm] | several | 1.12.99.6 | g.3231.peg.49 and unknown genes | -
NADH dehydrogenase (ubiquinone-8 & 3.5 protons) | 4.5 H+ [cytoplasm] + NADH [cytoplasm] + Ubiquinone-8 [cytoplasm] => 3.5 H+ [extracellular] + NAD+ [cytoplasm] + Ubiquinol-8 [cytoplasm] | several | 1.6.5.3 | g.3231.peg.1961 and g.3231.peg.1639 and g.3231.peg.1572 and g.3231.peg.1036 and g.3231.peg.1365 and g.3231.peg.1355 and g.3231.peg.1928 and g.3231.peg.1657 and g.3231.peg.1170 and g.3231.peg.1049 and unknown gene and g.3231.peg.1772 and g.3231.peg.1849 and g.3231.peg.1706 | -
Nitrate reductase (Ubiquinol-8) | 2 H+ [cytoplasm] + Nitrate [cytoplasm] + Ubiquinol-8 [cytoplasm] => H2O [cytoplasm] + 2 H+ [extracellular] + Nitrite [cytoplasm] + Ubiquinone-8 [cytoplasm] | several | 1.7.99.4 | 754252.3.2081_2.peg or 754252.3.2082_4.peg or 754252.3.2083_3.peg | -
Nitrate reductase (Menaquinol-8) | 2 H+ [cytoplasm] + Menaquinol 8 [cytoplasm] + Nitrate [cytoplasm] => H2O [cytoplasm] + 2 H+ [extracellular] + Menaquinone 8 [cytoplasm] + Nitrite [cytoplasm] | several | 1.7.99.4 | 754252.3.2081_2.peg or 754252.3.2082_4.peg or 754252.3.2083_3.peg | -
Trimethylamine N-oxide reductase (menaquinol 8) | H+ + Menaquinol 8 + Trimethylamine N-oxide => H2O + Menaquinone 8 + trimethylamine | cytoplasm | 1.6.6.9 | g.3231.peg.1779 and g.3231.peg.1136 and g.3231.peg.1978 | -
Trimethylamine N-oxide reductase (demethylmenaquinol 8) | 2-Demethylmenaquinol 8 + H+ + Trimethylamine N-oxide => 2-Demethylmenaquinone 8 + H2O + trimethylamine | cytoplasm | 1.6.6.9 | g.3231.peg.1779 and g.3231.peg.1136 and g.3231.peg.1978 | -

Genes: g.3231.peg.478, g.3231.peg.896, g.3231.peg.710, g.3231.peg.14, g.3231.peg.956, g.3231.peg.31, g.3231.peg.454, 754252.3.179.peg, 754252.3.180.peg, g.3231.peg.1779, g.3231.peg.1136, g.3231.peg.1978, 754252.3.1974_18.peg, 754252.3.1975_16.peg, 754252.3.1976_13.peg, 754252.3.1978_20.peg, g.3231.peg.49, g.3231.peg.1961, g.3231.peg.1639, g.3231.peg.1572, g.3231.peg.1036, g.3231.peg.1365, g.3231.peg.1355, g.3231.peg.1928, g.3231.peg.1657, g.3231.peg.1170, g.3231.peg.1049, g.3231.peg.1772, g.3231.peg.1849, g.3231.peg.1706, 754252.3.2081_2.peg, 754252.3.2082_4.peg, 754252.3.2083_3.peg